A KEGG organism pathway
Organism: Bifidobacterium bifidum PRL2010 (Prokaryotes > Bacteria > Actinomycetota > Bifidobacterium)
The steps and any description are KEGG's general ones. This genome's genes are matched to them by orthology.

[Genes]
- ddlA (BBPR_0262): DdlA D-alanine--D-alanine ligase [K01921; EC 6.3.2.4]
- alr (BBPR_1338): Alr Alanine racemase [K01775; EC 5.1.1.1]
- murF (BBPR_0552): MurF UDP-N-acetylmuramoyl-tripeptide--D-alanyl-D-alanine ligase [K01929; EC 6.3.2.10]
- murX (BBPR_0553): MurX Phospho-N-acetylmuramoyl-pentapeptide-transferase [K01000; EC 2.7.8.13]
- murG (BBPR_0556): MurG UDP-N-acetylglucosamine--N-acetylmuramyl-(pentapeptide) pyrophosphoryl-undecaprenol N-acetylglucosamine [K02563; EC 2.4.1.227]
- vanYG (BBPR_1048): M15B family D-Ala-D-Ala carboxypeptidase VanYG [K07260; EC 3.4.17.14]

The pathway described above: Vancomycin resistance - Bifidobacterium bifidum PRL2010
KEGG pathway bbp01502
Class: Human Diseases > Drug resistance: antimicrobial
